One subsystem of NP_bin_29_pep (JianfengLiu1/Biohydrogen_GEMs_iMeta), a genome-scale metabolic model of an organism or community that the file does not name: 3 reactions and 6 genes.
The model file names no subsystems; reactions are grouped by the subsystem or pathway that their identifiers have in BiGG, VMH, KEGG or MetaCyc, so a group may be only a fragment of its pathway.

1. Alanyl aminopeptidase (cys-gly), EC 3.4.11.1, 3.4.11.2, 3.4.11.23, 3.4.13.-, 3.4.13.18
   Cys Gly + H2O => L-Cysteine + Glycine  (cytosol)
   Genes: NP_bin_29_GM000289 or NP_bin_29_GM000693 or NP_bin_29_GM001216

2. Cysteine Desulfhydrase, EC 4.4.1.1, 4.4.1.28, 4.4.1.8
   L-Cysteine + H2O => Hydrogen sulfide + Ammonium + Pyruvate  (cytosol)
   Genes: NP_bin_29_GM000249 or NP_bin_29_GM000540

3. 3',5'-bisphosphate nucleotidase, EC 3.1.3.7, 3.1.3.97
   H2O + Adenosine 3',5'-bisphosphate => AMP + Phosphate  (cytosol)
   Genes: NP_bin_29_GM000420

Subsystem: Cysteine Metabolism